Recon3D_copy (cdanielmachado/fluxbound): Tryptophan metabolism
Organism: Homo sapiens
44 reactions and 44 genes.
The model file names no subsystems; reactions are grouped by the subsystem or pathway that their identifiers have in BiGG, VMH, KEGG or MetaCyc, so a group may be only a fragment of its pathway.

1. Aldehyde dehydrogenase  indole 3 acetaldehyde  NAD   mitochondrial, EC 1.2.1.3
   H2O + Indole 3 acetaldehyde + NAD+ → 2 H+ + Indole 3 acetate + NADH  (mitochondria)
   Genes: ALDH1B1 or ALDH4A1 or ALDH2 or ALDH4A1
   Rhea 30868, 30869; KEGG R02678; MetaNetX MNXR95744

2. (S)-3-Hydroxybutanoyl-CoA:NAD oxidoreductase, EC 1.1.1.35
   Acetoacetyl-CoA + H+ + NADH ⇌ (S)-3-Hydroxybutanoyl-CoA + NAD+  (peroxisome/glyoxysome)
   Genes: EHHADH or HSD17B4
   Rhea 30801, 30802; KEGG R01975; MetaNetX MNXR100541

3. (S)-3-Hydroxybutanoyl-CoA hydro-lyase, EC 4.2.1.150, 4.2.1.17, 4.2.1.55
   (S)-3-Hydroxybutanoyl-CoA ⇌ Crotonoyl-CoA + H2O  (peroxisome/glyoxysome)
   Genes: ECH1 or EHHADH
   Rhea 26559, 26558; KEGG R03026; MetaNetX MNXR97883

4. L-Tryptophan decarboxy-lyase, EC 4.1.1.28
   H+ + L-Tryptophan → CO2 + Tryptamine cytosol  (cytosol)
   Genes: DDC
   Rhea 30342, 30339; KEGG R00685; MetaNetX MNXR101250

5. Tryptamine:oxygen oxidoreductase(deaminating)(flavin-containing), EC 1.4.3.4, 1.4.3.22, 1.4.3.6, 1.4.3.21, 1.5.3.17, 1.4.3.5
   H2O + O2 + Tryptamine cytosol → Hydrogen peroxide + Indole 3 acetaldehyde + Ammonium  (cytosol)
   Genes: MAOB or AOC1 or MAOA or AOC2 or AOC2
   KEGG R02173; MetaNetX MNXR104952

6. Aldehyde dehydrogenase (indole-3-acetaldehyde, NAD), EC 1.2.1.3
   H2O + Indole 3 acetaldehyde + NAD+ → 2 H+ + Indole 3 acetate + NADH  (cytosol)
   Genes: ALDH1A1 or ALDH1A2 or ALDH7A1 or ALDH1A2 or ALDH9A1 or ALDH3A2 or ALDH1A2
   Rhea 30868, 30869; KEGG R02678; MetaNetX MNXR95744

7. L-Tryptophan,tetrahydrobiopterin:oxygen oxidoreductase (5-hydroxylating)
   O2 + Tetrahydrobiopterin + L-Tryptophan → 5-Hydroxy-L-tryptophan + Tetrahydrobiopterin-4a-carbinolamine  (cytosol)
   Genes: TPH1 or TPH2
   MetaNetX MNXR138886

8. 5-Hydroxy-L-tryptophan decarboxy-lyase, EC 4.1.1.28
   5-Hydroxy-L-tryptophan + H+ → CO2 + Serotonin  (cytosol)
   Genes: DDC
   MetaNetX MNXR95078

9. 5-Hydroxytryptamine:oxygen oxidoreductase(deaminating)(flavin-containing), EC 1.4.3.4, 1.4.3.22, 1.4.3.21
   H2O + O2 + Serotonin → 5-Hydroxyindoleacetaldehyde + Hydrogen peroxide + Ammonium  (cytosol)
   Genes: MAOA or MAOB
   KEGG R02908; MetaNetX MNXR95082

10. 5-Hydroxyindoleacetaldehyde:oxygen oxidoreductase, EC 1.2.3.1
   5-Hydroxyindoleacetaldehyde + H2O + O2 → 5-Hydroxyindoleacetate + Hydrogen peroxide + H+  (cytosol)
   Genes: AOX1
   MetaNetX MNXR95080

11. 5-Hydroxyindoleacetaldehyde:NAD+ oxidoreductase, EC 1.2.1.3
   5-Hydroxyindoleacetaldehyde + H2O + NAD+ ⇌ 5-Hydroxyindoleacetate + 2 H+ + NADH  (cytosol)
   Genes: ALDH3A2 or ALDH2 or ALDH1B1 or ALDH9A1 or ALDH7A1
   MetaNetX MNXR95081

12. Alcohol Dehydrogenase
   5-hydroxytryptophol + NADP+ ⇌ 5-Hydroxyindoleacetaldehyde + H+ + NADPH  (cytosol)
   MetaNetX MNXR103537

13. Acetyl-CoA:aralkylamine N-acetyltransferase, EC 2.3.1.87
   Acetyl-CoA + Serotonin → N-Acetylserotonin + CoA + H+  (cytosol)
   Genes: AANAT
   MetaNetX MNXR104535

14. S-Adenosyl-L-homocysteine:N-acetylserotonin O-methyltransferase, EC 2.1.1.4
   N-Acetylserotonin + S-Adenosyl-L-methionine → S-Adenosyl-L-homocysteine + H+ + Melatn c  (cytosol)
   Genes: ASMT
   MetaNetX MNXR95418

15. Melatonin:oxygen 2,3-dioxygenase (indole-decyclizing), EC 1.13.11.52
   Melatn c + O2 → Formyl-N-acetyl-5-methoxykynurenamine  (cytosol)
   Genes: IDO1
   MetaNetX MNXR101457

16. Melatonin:NADP oxidoreductase
   H+ + Melatn c + NADPH + O2 → 6hoxmelatn c + H2O + NADP+  (cytosol)
   Genes: CYP2C19 or CYP1A1 or CYP1B1 or CYP1A2
   MetaNetX MNXR101458

17. RE2426
   H2O + Melatn c ⇌ 6hoxmelatn c + 2 H+  (cytosol)
   MetaNetX MNXR103669

18. RE2439
   4 H+ + 3 Melatn c + 4 Superoxide anion → 3 Formyl-N-acetyl-5-methoxykynurenamine + 2 H2O  (cytosol)
   MetaNetX MNXR103673

19. L Tryptophanoxygen 2 3 oxidoreductase  decyclizing, EC 1.13.11.52, 1.13.11.11
   O2 + L-Tryptophan → L Formylkynurenine  (cytosol)
   Genes: TDO2 or IDO2 or IDO1
   Rhea 24537, 24539; KEGG R00678; MetaNetX MNXR104944

20. N Formyl L kynurenine amidohydrolase, EC 3.5.1.9
   L Formylkynurenine + H2O → L Kynurenine + Formate + H+  (cytosol)
   Genes: AFMID
   Rhea 13009, 13010; KEGG R01959; MetaNetX MNXR99596

21. Kynurenine 3 monooxygenase, EC 1.14.13.9
   L Kynurenine + H+ + NADPH + O2 → H2O + 3 Hydroxy L kynurenine + NADP+  (cytosol)
   Genes: KMO
   Rhea 20545, 20548; KEGG R01960; MetaNetX MNXR100947

22. 3-Hydroxy-L-kynurenine:2-oxoglutarate aminotransferase, EC 2.6.1.7
   2-Oxoglutarate + 3 Hydroxy L kynurenine → 4-(2-Amino-3-hydroxyphenyl)-2,4-dioxobutanoate + L-Glutamate  (cytosol)
   Genes: AADAT or KYAT1 or AADAT
   MetaNetX MNXR94895

23. Spontaneous reaction
   4-(2-Amino-3-hydroxyphenyl)-2,4-dioxobutanoate ⇌ Xanthurenic acid + H2O  (cytosol)
   MetaNetX MNXR105360

24. Kynurenine-Oxoglutarate Transaminase
   2-Oxoglutarate + 3 Hydroxy L kynurenine ⇌ Xanthurenic acid + L-Glutamate + H2O  (cytosol)
   Genes: KYAT1

25. Kynurenine-Oxoglutarate Transaminase
   L Kynurenine + 2-Oxoglutarate ⇌ L-Glutamate + H2O + 4-Hydroxy-2-quinolinecarboxylic acid  (cytosol)
   Genes: KYAT1

26. 3 Hydroxy L kynurenine hydrolase, EC 3.7.1.3
   H2O + 3 Hydroxy L kynurenine → 3 Hydroxyanthranilate + L-Alanine  (cytosol)
   Genes: KYNU
   Rhea 25145, 25143; KEGG R02668; MetaNetX MNXR100656

27. 3 hydroxyanthranilate 3 4 dioxygenase, EC 1.13.11.6
   3 Hydroxyanthranilate + O2 → 2 Amino 3 carboxymuconate semialdehyde + H+  (cytosol)
   Genes: HAAO
   Rhea 17956, 17954; KEGG R02665; MetaNetX MNXR94889

28. Quinolinate Synthase  Eukaryotic
   2 Amino 3 carboxymuconate semialdehyde → H2O + H+ + Quinolinate  (cytosol)
   Rhea 25147, 25150; KEGG R04293; MetaNetX MNXR103396

29. Picolinic acid decarboxylase, EC 4.1.1.45
   2 Amino 3 carboxymuconate semialdehyde + H+ → 2-Aminomuconate 6-semialdehyde + CO2  (cytosol)
   Genes: ACMSD
   Rhea 16557, 16560; KEGG R04323; MetaNetX MNXR102410

30. Aminomuconate-semialdehyde dehydrogenase, EC 1.2.1.32
   2-Aminomuconate 6-semialdehyde + H2O + NAD+ ⇌ 2-Aminomuconate + 2 H+ + NADH  (cytosol)
   Rhea 14471, 14470; KEGG R03889; MetaNetX MNXR95796

31. 2-aminomuconate reductase, EC 1.5.1.-
   2-Aminomuconate + H2O + H+ + NADPH → 2 Oxoadipate + NADP+ + Ammonium  (cytosol)
   KEGG R01938; MetaNetX MNXR95807

32. 2-oxoadipate shuttle (cytosol/mitochondria)
   2 Oxoadipate [cytosol] + 2-Oxoglutarate [mitochondria] ⇌ 2 Oxoadipate [mitochondria] + 2-Oxoglutarate [cytosol]
   Genes: SLC25A21
   MetaNetX MNXR94819

33. L-Kynurenine:2-oxoglutarate aminotransferase, EC 2.6.1.7
   L Kynurenine + 2-Oxoglutarate → 4-(2-Aminophenyl)-2,4-dioxobutanoate + L-Glutamate  (cytosol)
   Genes: AADAT or KYAT1 or AADAT
   MetaNetX MNXR100948

34. 4-(2-Aminophenyl)-2,4-dioxobutanoate dehydratase
   4-(2-Aminophenyl)-2,4-dioxobutanoate → H2O + 4-Hydroxy-2-quinolinecarboxylic acid  (cytosol)
   MetaNetX MNXR100949

35. RE0549
   2-Aminomuconate 6-semialdehyde ⇌ Picolinic acid; pyridine-2-carboxylic acid + H2O + H+  (cytosol)
   MetaNetX MNXR103449

36. Kynureninase, EC 3.7.1.3
   L Kynurenine + H2O → L-Alanine + Anthranilate + H+  (cytosol)
   Genes: KYNU
   Rhea 16813, 16814; KEGG R00987; MetaNetX MNXR100946

37. N-Formylanthranilate amidohydrolase Tryptophan metabolism EC:3.5.1.9
   H2O + N-Formylanthranilate ⇌ Anthranilate + Formate + H+  (cytosol)
   Genes: AFMID
   MetaNetX MNXR105316

38. L-Formylkynurenine hydrolase, EC 3.7.1.3
   L Formylkynurenine + H2O → L-Alanine + H+ + N-Formylanthranilate  (cytosol)
   Genes: KYNU
   MetaNetX MNXR101060

39. Catechol O-Methyltransferase
   5-hydroxytryptophol + S-Adenosyl-L-methionine → 5-methoxytryptophol + S-Adenosyl-L-homocysteine + H+  (cytosol)
   MetaNetX MNXR103698

40. Acetyl CoA C acetyltransferase  mitochondrial, EC 2.3.1.9
   2 Acetyl-CoA → Acetoacetyl-CoA + CoA  (mitochondria)
   Genes: (HADHA and HADHB) or ACAT1
   Rhea 21038, 21037; KEGG R00238; MetaNetX MNXR95194

41. 3-Hydroxybutanoyl-CoA:NAD+ oxidoreductase, mitochondria, EC 1.1.1.35
   Acetoacetyl-CoA + H+ + NADH ⇌ (S)-3-Hydroxybutanoyl-CoA + NAD+  (mitochondria)
   Genes: HSD17B10 or HADH or (HADHA and HADHB)
   Rhea 30801, 30802; KEGG R01975; MetaNetX MNXR100541

42. 3-Hydroxybutanoyl-CoA hydro-lyase, mitochondria, EC 4.2.1.150, 4.2.1.17, 4.2.1.55
   (S)-3-Hydroxybutanoyl-CoA ⇌ Crotonoyl-CoA + H2O  (mitochondria)
   Genes: AUH or (HADHA and HADHB) or ECHS1
   Rhea 26559, 26558; KEGG R03026; MetaNetX MNXR97883

43. Glutaryl-CoA dehydrogenase (mitochondria), EC 1.3.8.6, 1.3.99.7
   FAD + Glutaryl-CoA mitochondria + H+ → Crotonoyl-CoA + CO2 + FADH2  (mitochondria)
   Genes: GCDH or GCDH
   Rhea 30847, 13389; KEGG R02487; MetaNetX MNXR100293

44. Glutaryl Coenzyme A: (Acceptor) 2, 3-Oxidoreductase (Decarboxylating)
   Glutaryl-CoA mitochondria + H+ + Ubiquinone-10 → Crotonoyl-CoA + CO2 + Ubiquinol-10  (mitochondria)
   Genes: GCDH